Cardiolipin Biosynthesis CL(10:0/i-21:0/i-22:0/25:0) (SMP0605976)

Organism: Rattus norvegicus
Category: Metabolite Pathway / Metabolic
Propagated by homology from SMP0182384

Description
Cardiolipin (CL) is an important component of the inner mitochondrial membrane where it constitutes about 20% of the total lipid composition. It is essential for the optimal function of numerous enzymes that are involved in mitochondrial energy metabolism (Wikipedia). Cardiolipin biosynthesis occurs mainly in the mitochondria, but there also exists an alternative synthesis route for CDP-diacylglycerol that takes place in the endoplasmic reticulum. This second route may supplement this pathway. All membrane-localized enzymes are coloured dark green in the image. First, dihydroxyacetone phosphate (or glycerone phosphate) from glycolysis is used by the cytosolic enzyme glycerol-3-phosphate dehydrogenase [NAD(+)] to synthesize sn-glycerol 3-phosphate. Second, the mitochondrial outer membrane enzyme glycerol-3-phosphate acyltransferase esterifies an acyl-group to the sn-1 position of sn-glycerol 3-phosphate to form 1-acyl-sn-glycerol 3-phosphate (lysophosphatidic acid or LPA). Third, the enzyme 1-acyl-sn-glycerol-3-phosphate acyltransferase converts LPA into phosphatidic acid (PA or 1,2-diacyl-sn-glycerol 3-phosphate) by esterifying an acyl-group to the sn-2 position of the glycerol backbone. PA is then transferred to the inner mitochondrial membrane to continue cardiolipin synthesis. Fourth, magnesium-dependent phosphatidate cytidylyltransferase catalyzes the conversion of PA into CDP-diacylglycerol. Fifth, CDP-diacylglycerol--glycerol-3-phosphate 3-phosphatidyltransferase synthesizes phosphatidylglycerophosphate (PGP). Sixth, phosphatidylglycerophosphatase and protein-tyrosine phosphatase dephosphorylates PGP to form phosphatidylglycerol (PG). Last, cardiolipin synthase catalyzes the synthesis of cardiolipin by transferring a phosphatidyl group from a second CDP-diacylglycerol to PG. It requires a divalent metal cation cofactor.

References
PMID 15057822, PMID 22673903, PMID 15489334, PMID 15632090